One subsystem of Lactobacillus acidophilus strain P2 (Tjmoutinho/Lactobacillus), a genome-scale metabolic model of Lactobacillus acidophilus: 98 reactions and 72 genes.
The model file names no subsystems; reactions are grouped by the subsystem or pathway that their identifiers have in BiGG, VMH, KEGG or MetaCyc, so a group may be only a fragment of its pathway.

- 2 H+ [cytosol] + H2 [cytosol] + Ubiquinone-8 [cytosol] => 2 H+ [extracellular] + Ubiquinol-8 [cytosol]. hydrogenase (ubiquinone-8: 2 protons) (EC 1.18.99.1), encoded by 1579__SBML_DOTUSBML_DOT__peg_._1769.
- H2O [cytosol] + ATP [cytosol] + L-methionine R-oxide [extracellular] => ADP [cytosol] + Phosphate [cytosol] + H+ [cytosol] + L-methionine R-oxide [cytosol]. L-methionine R-oxide transport via ABC system, encoded by (1579__SBML_DOTUSBML_DOT__peg_._1363 or 1579__SBML_DOTUSBML_DOT__peg_._138) and 1579__SBML_DOTUSBML_DOT__peg_._140.
- H2O [cytosol] + ATP [cytosol] + Pb [cytosol] => ADP [cytosol] + Phosphate [cytosol] + H+ [cytosol] + Pb [extracellular]. Lead (Pb+2) ABC transporter, encoded by 1579__SBML_DOTUSBML_DOT__peg_._1859 or 1579__SBML_DOTUSBML_DOT__peg_._2006.
- Glycine [extracellular] + H+ [extracellular] <=> Glycine [cytosol] + H+ [cytosol]. glycine transport in/out via proton symport (EC 2.A.3.1.-), encoded by 1579__SBML_DOTUSBML_DOT__peg_._1794 or 1579__SBML_DOTUSBML_DOT__peg_._621.
- H2O [cytosol] + ATP [cytosol] + L-alanylglycine [extracellular] => ADP [cytosol] + Phosphate [cytosol] + H+ [cytosol] + L-alanylglycine [cytosol]. oligopeptide-transporting ATPase (EC 3.6.3.23, 3.A.1.5.-), encoded by (1579__SBML_DOTUSBML_DOT__peg_._1209 or 1579__SBML_DOTUSBML_DOT__peg_._1452) or (1579__SBML_DOTUSBML_DOT__peg_._1211 or 1579__SBML_DOTUSBML_DOT__peg_._1454) or (1579__SBML_DOTUSBML_DOT__peg_._1210 or 1579__SBML_DOTUSBML_DOT__peg_._1451) or (1579__SBML_DOTUSBML_DOT__peg_._1214 or 1579__SBML_DOTUSBML_DOT__peg_._1215 or 1579__SBML_DOTUSBML_DOT__peg_._1357 or 1579__SBML_DOTUSBML_DOT__peg_._1411 or 1579__SBML_DOTUSBML_DOT__peg_._1412 or 1579__SBML_DOTUSBML_DOT__peg_._1455 or 1579__SBML_DOTUSBML_DOT__peg_._1456 or 1579__SBML_DOTUSBML_DOT__peg_._2010 or 1579__SBML_DOTUSBML_DOT__peg_._2013 or 1579__SBML_DOTUSBML_DOT__peg_._444 or 1579__SBML_DOTUSBML_DOT__peg_._945).
- H2O [cytosol] + ATP [cytosol] + ala-L-Thr-L [extracellular] => ADP [cytosol] + Phosphate [cytosol] + H+ [cytosol] + ala-L-Thr-L [cytosol]. Dipeptide transport via ABC system (ala-thr) (EC 3.A.1.5.-), encoded by (1579__SBML_DOTUSBML_DOT__peg_._1209 or 1579__SBML_DOTUSBML_DOT__peg_._1452) or (1579__SBML_DOTUSBML_DOT__peg_._1211 or 1579__SBML_DOTUSBML_DOT__peg_._1454) or (1579__SBML_DOTUSBML_DOT__peg_._1210 or 1579__SBML_DOTUSBML_DOT__peg_._1451) or (1579__SBML_DOTUSBML_DOT__peg_._1214 or 1579__SBML_DOTUSBML_DOT__peg_._1215 or 1579__SBML_DOTUSBML_DOT__peg_._1357 or 1579__SBML_DOTUSBML_DOT__peg_._1411 or 1579__SBML_DOTUSBML_DOT__peg_._1412 or 1579__SBML_DOTUSBML_DOT__peg_._1455 or 1579__SBML_DOTUSBML_DOT__peg_._1456 or 1579__SBML_DOTUSBML_DOT__peg_._2010 or 1579__SBML_DOTUSBML_DOT__peg_._2013 or 1579__SBML_DOTUSBML_DOT__peg_._444 or 1579__SBML_DOTUSBML_DOT__peg_._945).
- H2O [cytosol] + ATP [cytosol] + ala-L-glu-L [extracellular] => ADP [cytosol] + Phosphate [cytosol] + H+ [cytosol] + ala-L-glu-L [cytosol]. Dipeptide transport via ABC system (ala-glu) (EC 3.A.1.5.-), encoded by (1579__SBML_DOTUSBML_DOT__peg_._1209 or 1579__SBML_DOTUSBML_DOT__peg_._1452) or (1579__SBML_DOTUSBML_DOT__peg_._1211 or 1579__SBML_DOTUSBML_DOT__peg_._1454) or (1579__SBML_DOTUSBML_DOT__peg_._1210 or 1579__SBML_DOTUSBML_DOT__peg_._1451) or (1579__SBML_DOTUSBML_DOT__peg_._1214 or 1579__SBML_DOTUSBML_DOT__peg_._1215 or 1579__SBML_DOTUSBML_DOT__peg_._1357 or 1579__SBML_DOTUSBML_DOT__peg_._1411 or 1579__SBML_DOTUSBML_DOT__peg_._1412 or 1579__SBML_DOTUSBML_DOT__peg_._1455 or 1579__SBML_DOTUSBML_DOT__peg_._1456 or 1579__SBML_DOTUSBML_DOT__peg_._2010 or 1579__SBML_DOTUSBML_DOT__peg_._2013 or 1579__SBML_DOTUSBML_DOT__peg_._444 or 1579__SBML_DOTUSBML_DOT__peg_._945).
- Phosphoenolpyruvate [cytosol] + Salicin [extracellular] <=> Pyruvate [cytosol] + Salicin-6P [cytosol]. salicin transport via PEP:Pyr PTS, encoded by (1579__SBML_DOTUSBML_DOT__peg_._1520 or 1579__SBML_DOTUSBML_DOT__peg_._1726 or 1579__SBML_DOTUSBML_DOT__peg_._699 or 1579__SBML_DOTUSBML_DOT__peg_._900) and (1579__SBML_DOTUSBML_DOT__peg_._1520 or 1579__SBML_DOTUSBML_DOT__peg_._1726 or 1579__SBML_DOTUSBML_DOT__peg_._699 or 1579__SBML_DOTUSBML_DOT__peg_._900) and (1579__SBML_DOTUSBML_DOT__peg_._1520 or 1579__SBML_DOTUSBML_DOT__peg_._1726 or 1579__SBML_DOTUSBML_DOT__peg_._699 or 1579__SBML_DOTUSBML_DOT__peg_._900) and 1579__SBML_DOTUSBML_DOT__peg_._1597.
- Phosphoenolpyruvate [cytosol] + GLUM [extracellular] <=> Pyruvate [cytosol] + D-Glucosamine phosphate [cytosol]. D-glucosamine transport via PEP:Pyr PTS, encoded by 1579__SBML_DOTUSBML_DOT__peg_._1597.
- Phosphoenolpyruvate [cytosol] + D-Fructose [extracellular] <=> Pyruvate [cytosol] + D-fructose-1-phosphate [cytosol]. D-fructose transport via PEP:Pyr PTS, encoded by 1579__SBML_DOTUSBML_DOT__peg_._1597 and 1579__SBML_DOTUSBML_DOT__peg_._832 and 1579__SBML_DOTUSBML_DOT__peg_._832 and 1579__SBML_DOTUSBML_DOT__peg_._832.
- Phosphoenolpyruvate [cytosol] + D-Mannitol [extracellular] <=> Pyruvate [cytosol] + D-mannitol-1-phosphate [cytosol]. mannitol transport via PEP:Pyr PTS, encoded by 1579__SBML_DOTUSBML_DOT__peg_._1597.
- Phosphoenolpyruvate [cytosol] + Maltose [extracellular] <=> Pyruvate [cytosol] + maltose-6-phosphate [cytosol]. maltose transport via PEP:Pyr PTS, encoded by 1579__SBML_DOTUSBML_DOT__peg_._1597.
- Phosphoenolpyruvate [cytosol] + Sucrose [extracellular] <=> Pyruvate [cytosol] + 6-Phosphosucrose [cytosol]. sucrose transport via PEP:Pyr PTS, encoded by 1579__SBML_DOTUSBML_DOT__peg_._1597 and 1579__SBML_DOTUSBML_DOT__peg_._2042 and 1579__SBML_DOTUSBML_DOT__peg_._2042.
- Phosphoenolpyruvate [cytosol] + Dulcose [extracellular] <=> Pyruvate [cytosol] + Galactitol 1-phosphate [cytosol]. Galactitol transport via PEP:Pyr PTS, encoded by 1579__SBML_DOTUSBML_DOT__peg_._1597.
- Phosphoenolpyruvate [cytosol] + N-Acetyl-D-glucosamine [extracellular] <=> Pyruvate [cytosol] + N-Acetyl-D-glucosamine 6-phosphate [cytosol]. N-Acetyl-D-glucosamine transport via PEP:Pyr PTS, encoded by 1579__SBML_DOTUSBML_DOT__peg_._1597.
- Phosphoenolpyruvate [cytosol] + Ursin [extracellular] <=> Pyruvate [cytosol] + Arbutin-6P [cytosol]. arbutin transport via PEP:Pyr PTS, encoded by (1579__SBML_DOTUSBML_DOT__peg_._1520 or 1579__SBML_DOTUSBML_DOT__peg_._1726 or 1579__SBML_DOTUSBML_DOT__peg_._699 or 1579__SBML_DOTUSBML_DOT__peg_._900) and (1579__SBML_DOTUSBML_DOT__peg_._1520 or 1579__SBML_DOTUSBML_DOT__peg_._1726 or 1579__SBML_DOTUSBML_DOT__peg_._699 or 1579__SBML_DOTUSBML_DOT__peg_._900) and (1579__SBML_DOTUSBML_DOT__peg_._1520 or 1579__SBML_DOTUSBML_DOT__peg_._1726 or 1579__SBML_DOTUSBML_DOT__peg_._699 or 1579__SBML_DOTUSBML_DOT__peg_._900) and 1579__SBML_DOTUSBML_DOT__peg_._1597.
- Phosphoenolpyruvate [cytosol] + Sorbitol [extracellular] <=> Pyruvate [cytosol] + Sorbitol 6-phosphate [cytosol]. D-sorbitol transport via PEP:Pyr PTS, encoded by 1579__SBML_DOTUSBML_DOT__peg_._1597.
- Phosphoenolpyruvate [cytosol] + D-Mannose [extracellular] <=> Pyruvate [cytosol] + D-mannose-6-phosphate [cytosol]. D-mannose transport via PEP:Pyr PTS, encoded by 1579__SBML_DOTUSBML_DOT__peg_._1790 or (1579__SBML_DOTUSBML_DOT__peg_._1597 and 1579__SBML_DOTUSBML_DOT__peg_._1788 and 1579__SBML_DOTUSBML_DOT__peg_._1788 and 1579__SBML_DOTUSBML_DOT__peg_._1789).
- D-Glucose [extracellular] + Phosphoenolpyruvate [cytosol] <=> Pyruvate [cytosol] + D-glucose-6-phosphate [cytosol]. D-glucose transport via PEP:Pyr PTS, encoded by 1579__SBML_DOTUSBML_DOT__peg_._1597.
- Phosphoenolpyruvate [cytosol] + TRHL [extracellular] <=> Pyruvate [cytosol] + Trehalose 6-phosphate [cytosol]. trehalose transport via PEP:Pyr PTS, encoded by 1579__SBML_DOTUSBML_DOT__peg_._1597 and 1579__SBML_DOTUSBML_DOT__peg_._240 and 1579__SBML_DOTUSBML_DOT__peg_._240.
- Phosphoenolpyruvate [cytosol] + CELB [extracellular] <=> Pyruvate [cytosol] + cellobiose 6-phoshate [cytosol]. cellobiose transport via PEP:Pyr PTS, encoded by (1579__SBML_DOTUSBML_DOT__peg_._113 or 1579__SBML_DOTUSBML_DOT__peg_._118 or 1579__SBML_DOTUSBML_DOT__peg_._1185 or 1579__SBML_DOTUSBML_DOT__peg_._1391 or 1579__SBML_DOTUSBML_DOT__peg_._1622 or 1579__SBML_DOTUSBML_DOT__peg_._1812 or 1579__SBML_DOTUSBML_DOT__peg_._218) or 1579__SBML_DOTUSBML_DOT__peg_._110.
- H2O [cytosol] + ATP [cytosol] + Cd2+ [cytosol] => ADP [cytosol] + Phosphate [cytosol] + H+ [cytosol] + Cd2+ [extracellular]. Cadmium-translocating P-type ATPase (EC 3.6.3.3, 3.6.3.46, 3.A.3.-.-), encoded by 1579__SBML_DOTUSBML_DOT__peg_._1859 or 1579__SBML_DOTUSBML_DOT__peg_._2006.
- H2O [cytosol] + ATP [cytosol] + Glycerol-3-phosphate [extracellular] => ADP [cytosol] + Phosphate [cytosol] + H+ [cytosol] + Glycerol-3-phosphate [cytosol]. ATP phosphohydrolase (glycerol-3-phosphate-importing) (EC 3.6.3.20, 7.6.2.j), encoded by 1579__SBML_DOTUSBML_DOT__peg_._965 or 1579__SBML_DOTUSBML_DOT__peg_._967.
- H2O [cytosol] => H2O [extracellular]. H2Ot5, no gene assigned.
- H2O [cytosol] + ATP [cytosol] + Cys-Gly [extracellular] => ADP [cytosol] + Phosphate [cytosol] + H+ [cytosol] + Cys-Gly [cytosol]. oligopeptide-transporting ATPase (EC 3.6.3.23, 3.A.1.5.-), encoded by (1579__SBML_DOTUSBML_DOT__peg_._1209 or 1579__SBML_DOTUSBML_DOT__peg_._1452) or (1579__SBML_DOTUSBML_DOT__peg_._1211 or 1579__SBML_DOTUSBML_DOT__peg_._1454) or (1579__SBML_DOTUSBML_DOT__peg_._1210 or 1579__SBML_DOTUSBML_DOT__peg_._1451) or (1579__SBML_DOTUSBML_DOT__peg_._1214 or 1579__SBML_DOTUSBML_DOT__peg_._1215 or 1579__SBML_DOTUSBML_DOT__peg_._1357 or 1579__SBML_DOTUSBML_DOT__peg_._1411 or 1579__SBML_DOTUSBML_DOT__peg_._1412 or 1579__SBML_DOTUSBML_DOT__peg_._1455 or 1579__SBML_DOTUSBML_DOT__peg_._1456 or 1579__SBML_DOTUSBML_DOT__peg_._2010 or 1579__SBML_DOTUSBML_DOT__peg_._2013 or 1579__SBML_DOTUSBML_DOT__peg_._444 or 1579__SBML_DOTUSBML_DOT__peg_._945).
- NH3 [extracellular] <=> NH3 [cytosol]. Ammonia transport via diffusion, encoded by 1579__SBML_DOTUSBML_DOT__peg_._1805.
- H2O [cytosol] + ATP [cytosol] + Gly-Met [extracellular] => ADP [cytosol] + Phosphate [cytosol] + H+ [cytosol] + Gly-Met [cytosol]. oligopeptide-transporting ATPase (EC 3.6.3.23, 3.A.1.5.-), encoded by (1579__SBML_DOTUSBML_DOT__peg_._1209 or 1579__SBML_DOTUSBML_DOT__peg_._1452) or (1579__SBML_DOTUSBML_DOT__peg_._1211 or 1579__SBML_DOTUSBML_DOT__peg_._1454) or (1579__SBML_DOTUSBML_DOT__peg_._1210 or 1579__SBML_DOTUSBML_DOT__peg_._1451) or (1579__SBML_DOTUSBML_DOT__peg_._1214 or 1579__SBML_DOTUSBML_DOT__peg_._1215 or 1579__SBML_DOTUSBML_DOT__peg_._1357 or 1579__SBML_DOTUSBML_DOT__peg_._1411 or 1579__SBML_DOTUSBML_DOT__peg_._1412 or 1579__SBML_DOTUSBML_DOT__peg_._1455 or 1579__SBML_DOTUSBML_DOT__peg_._1456 or 1579__SBML_DOTUSBML_DOT__peg_._2010 or 1579__SBML_DOTUSBML_DOT__peg_._2013 or 1579__SBML_DOTUSBML_DOT__peg_._444 or 1579__SBML_DOTUSBML_DOT__peg_._945).
- H2O [cytosol] + ATP [cytosol] + Phosphate [extracellular] <=> ADP [cytosol] + 2 Phosphate [cytosol] + H+ [cytosol]. phosphate-transporting ATPase (EC 3.6.3.27, 3.A.1.7.-, 7.3.2.1), encoded by (1579__SBML_DOTUSBML_DOT__peg_._1043 or 1579__SBML_DOTUSBML_DOT__peg_._1044) and 1579__SBML_DOTUSBML_DOT__peg_._1045 and 1579__SBML_DOTUSBML_DOT__peg_._1046 and 1579__SBML_DOTUSBML_DOT__peg_._1047.
- H2O [cytosol] + ATP [cytosol] + L-Methionine [extracellular] => ADP [cytosol] + Phosphate [cytosol] + L-Methionine [cytosol] + H+ [cytosol]. nonpolar-amino-acid-transporting ATPase (EC 3.6.3.22), encoded by (1579__SBML_DOTUSBML_DOT__peg_._1363 or 1579__SBML_DOTUSBML_DOT__peg_._138) and 1579__SBML_DOTUSBML_DOT__peg_._140.
- 0.5 O2 [cytosol] + 2.5 H+ [cytosol] + Ubiquinol-8 [cytosol] => H2O [cytosol] + 2.5 H+ [extracellular] + Ubiquinone-8 [cytosol]. cytochrome oxidase bo3 (ubiquinol-8: 2.5 protons), encoded by 1579__SBML_DOTUSBML_DOT__peg_._1769.
- H2O [cytosol] + ATP [cytosol] + Zn2+ [extracellular] => ADP [cytosol] + Phosphate [cytosol] + Zn2+ [cytosol] + H+ [cytosol]. zinc transport via ABC system (EC 3.A.1.15.-, 7.2.2.s), encoded by 1579__SBML_DOTUSBML_DOT__peg_._837.
- H2O [cytosol] + ATP [cytosol] + ala-L-asp-L [extracellular] => ADP [cytosol] + Phosphate [cytosol] + H+ [cytosol] + ala-L-asp-L [cytosol]. oligopeptide-transporting ATPase (EC 3.6.3.23, 3.A.1.5.-), encoded by (1579__SBML_DOTUSBML_DOT__peg_._1209 or 1579__SBML_DOTUSBML_DOT__peg_._1452) or (1579__SBML_DOTUSBML_DOT__peg_._1211 or 1579__SBML_DOTUSBML_DOT__peg_._1454) or (1579__SBML_DOTUSBML_DOT__peg_._1210 or 1579__SBML_DOTUSBML_DOT__peg_._1451) or (1579__SBML_DOTUSBML_DOT__peg_._1214 or 1579__SBML_DOTUSBML_DOT__peg_._1215 or 1579__SBML_DOTUSBML_DOT__peg_._1357 or 1579__SBML_DOTUSBML_DOT__peg_._1411 or 1579__SBML_DOTUSBML_DOT__peg_._1412 or 1579__SBML_DOTUSBML_DOT__peg_._1455 or 1579__SBML_DOTUSBML_DOT__peg_._1456 or 1579__SBML_DOTUSBML_DOT__peg_._2010 or 1579__SBML_DOTUSBML_DOT__peg_._2013 or 1579__SBML_DOTUSBML_DOT__peg_._444 or 1579__SBML_DOTUSBML_DOT__peg_._945).
- H2O [cytosol] + ATP [cytosol] + Gly-Phe [extracellular] => ADP [cytosol] + Phosphate [cytosol] + H+ [cytosol] + Gly-Phe [cytosol]. Gly-Phe ABC transporters (EC 3.A.1.5.-), encoded by (1579__SBML_DOTUSBML_DOT__peg_._1209 or 1579__SBML_DOTUSBML_DOT__peg_._1452) or (1579__SBML_DOTUSBML_DOT__peg_._1211 or 1579__SBML_DOTUSBML_DOT__peg_._1454) or (1579__SBML_DOTUSBML_DOT__peg_._1210 or 1579__SBML_DOTUSBML_DOT__peg_._1451) or (1579__SBML_DOTUSBML_DOT__peg_._1214 or 1579__SBML_DOTUSBML_DOT__peg_._1215 or 1579__SBML_DOTUSBML_DOT__peg_._1357 or 1579__SBML_DOTUSBML_DOT__peg_._1411 or 1579__SBML_DOTUSBML_DOT__peg_._1412 or 1579__SBML_DOTUSBML_DOT__peg_._1455 or 1579__SBML_DOTUSBML_DOT__peg_._1456 or 1579__SBML_DOTUSBML_DOT__peg_._2010 or 1579__SBML_DOTUSBML_DOT__peg_._2013 or 1579__SBML_DOTUSBML_DOT__peg_._444 or 1579__SBML_DOTUSBML_DOT__peg_._945).
- H+ [extracellular] + D-Serine [extracellular] <=> H+ [cytosol] + D-Serine [cytosol]. D-serine transport via proton symport (EC 2.A.3.1.-), encoded by 1579__SBML_DOTUSBML_DOT__peg_._1794 or 1579__SBML_DOTUSBML_DOT__peg_._621.
- L-Glutamate [extracellular] + GABA [cytosol] <=> L-Glutamate [cytosol] + GABA [extracellular]. 4-aminobutyrate/glutamate antiport, encoded by 1579__SBML_DOTUSBML_DOT__peg_._1936.
- L-Serine [extracellular] + H+ [extracellular] <=> L-Serine [cytosol] + H+ [cytosol]. SERt2 (EC 2.A.42.-.-), encoded by 1579__SBML_DOTUSBML_DOT__peg_._1794 or 1579__SBML_DOTUSBML_DOT__peg_._621.
- PAN [extracellular] + Na+ [extracellular] <=> PAN [cytosol] + Na+ [cytosol]. Pantothenate sodium symporter, encoded by 1579__SBML_DOTUSBML_DOT__peg_._1633.
- H2O [cytosol] + ATP [cytosol] + D-Methionine [extracellular] => ADP [cytosol] + Phosphate [cytosol] + H+ [cytosol] + D-Methionine [cytosol]. D-methionine transport via ABC system (EC 7.4.2.j), encoded by (1579__SBML_DOTUSBML_DOT__peg_._1363 or 1579__SBML_DOTUSBML_DOT__peg_._138) and 1579__SBML_DOTUSBML_DOT__peg_._140.
- Formate [cytosol] + 3 H+ [cytosol] + Ubiquinone-8 [cytosol] => CO2 [cytosol] + 2 H+ [extracellular] + Ubiquinol-8 [cytosol]. formate dehydrogenase (quinone-8: 2 protons) (EC 1.2.2.1), encoded by 1579__SBML_DOTUSBML_DOT__peg_._1787.
- H2O [cytosol] + ATP [cytosol] + Gly-Cys [extracellular] => ADP [cytosol] + Phosphate [cytosol] + H+ [cytosol] + Gly-Cys [cytosol]. Gly-Cys ABC transporters (EC 3.A.1.5.-), encoded by (1579__SBML_DOTUSBML_DOT__peg_._1209 or 1579__SBML_DOTUSBML_DOT__peg_._1452) or (1579__SBML_DOTUSBML_DOT__peg_._1211 or 1579__SBML_DOTUSBML_DOT__peg_._1454) or (1579__SBML_DOTUSBML_DOT__peg_._1210 or 1579__SBML_DOTUSBML_DOT__peg_._1451) or (1579__SBML_DOTUSBML_DOT__peg_._1214 or 1579__SBML_DOTUSBML_DOT__peg_._1215 or 1579__SBML_DOTUSBML_DOT__peg_._1357 or 1579__SBML_DOTUSBML_DOT__peg_._1411 or 1579__SBML_DOTUSBML_DOT__peg_._1412 or 1579__SBML_DOTUSBML_DOT__peg_._1455 or 1579__SBML_DOTUSBML_DOT__peg_._1456 or 1579__SBML_DOTUSBML_DOT__peg_._2010 or 1579__SBML_DOTUSBML_DOT__peg_._2013 or 1579__SBML_DOTUSBML_DOT__peg_._444 or 1579__SBML_DOTUSBML_DOT__peg_._945).
- H+ [extracellular] + XAN [extracellular] <=> H+ [cytosol] + XAN [cytosol]. Xanthine ion-coupled transport (EC 2.A.40.-.-), encoded by 1579__SBML_DOTUSBML_DOT__peg_._1173.
- H2O [cytosol] + ATP [cytosol] + Gly-Gln [extracellular] => ADP [cytosol] + Phosphate [cytosol] + H+ [cytosol] + Gly-Gln [cytosol]. oligopeptide-transporting ATPase (EC 3.6.3.23, 3.A.1.5.-), encoded by (1579__SBML_DOTUSBML_DOT__peg_._1209 or 1579__SBML_DOTUSBML_DOT__peg_._1452) or (1579__SBML_DOTUSBML_DOT__peg_._1211 or 1579__SBML_DOTUSBML_DOT__peg_._1454) or (1579__SBML_DOTUSBML_DOT__peg_._1210 or 1579__SBML_DOTUSBML_DOT__peg_._1451) or (1579__SBML_DOTUSBML_DOT__peg_._1214 or 1579__SBML_DOTUSBML_DOT__peg_._1215 or 1579__SBML_DOTUSBML_DOT__peg_._1357 or 1579__SBML_DOTUSBML_DOT__peg_._1411 or 1579__SBML_DOTUSBML_DOT__peg_._1412 or 1579__SBML_DOTUSBML_DOT__peg_._1455 or 1579__SBML_DOTUSBML_DOT__peg_._1456 or 1579__SBML_DOTUSBML_DOT__peg_._2010 or 1579__SBML_DOTUSBML_DOT__peg_._2013 or 1579__SBML_DOTUSBML_DOT__peg_._444 or 1579__SBML_DOTUSBML_DOT__peg_._945).
- H+ [extracellular] + Riboflavin [extracellular] <=> H+ [cytosol] + Riboflavin [cytosol]. riboflavin transport in via proton symport, encoded by 1579__SBML_DOTUSBML_DOT__peg_._195.
- H2O [cytosol] + ATP [cytosol] + Amylotriose [extracellular] => ADP [cytosol] + Phosphate [cytosol] + H+ [cytosol] + Amylotriose [cytosol]. ATP phosphohydrolase (disaccharide-importing) (EC 3.6.3.18), encoded by 1579__SBML_DOTUSBML_DOT__peg_._745.
- H+ [extracellular] + D-Alanine [extracellular] <=> H+ [cytosol] + D-Alanine [cytosol]. D-alanine transport via proton symport (EC 2.A.3.1.-), encoded by (1579__SBML_DOTUSBML_DOT__peg_._1794 or 1579__SBML_DOTUSBML_DOT__peg_._621) or (1579__SBML_DOTUSBML_DOT__peg_._1794 or 1579__SBML_DOTUSBML_DOT__peg_._621).
- L-Malate [extracellular] + Na+ [extracellular] <=> L-Malate [cytosol] + Na+ [cytosol]. Na+/malate symporter, encoded by 1579__SBML_DOTUSBML_DOT__peg_._1781.
- H+ [extracellular] + L-Malate [extracellular] <=> H+ [cytosol] + L-Malate [cytosol]. Maltose permease MAL31 (EC 2.A.56.-.-), encoded by 1579__SBML_DOTUSBML_DOT__peg_._1781.
- H2O [cytosol] + ATP [cytosol] + Thyminose [extracellular] => ADP [cytosol] + Phosphate [cytosol] + H+ [cytosol] + Thyminose [cytosol]. monosaccharide-transporting ATPase (EC 3.6.3.17), encoded by 1579__SBML_DOTUSBML_DOT__peg_._702 and 1579__SBML_DOTUSBML_DOT__peg_._703 and 1579__SBML_DOTUSBML_DOT__peg_._705.
- H2O [cytosol] + ATP [cytosol] + Maltose [extracellular] => ADP [cytosol] + Phosphate [cytosol] + H+ [cytosol] + Maltose [cytosol]. Maltose-ABC transport (EC 3.6.3.18, 3.6.3.19, 3.A.1.1.-), encoded by 1579__SBML_DOTUSBML_DOT__peg_._745.
- H2O [cytosol] + ATP [cytosol] + Gly-Tyr [extracellular] => ADP [cytosol] + Phosphate [cytosol] + H+ [cytosol] + Gly-Tyr [cytosol]. Gly-Try ABC transporters (EC 3.A.1.5.-), encoded by (1579__SBML_DOTUSBML_DOT__peg_._1209 or 1579__SBML_DOTUSBML_DOT__peg_._1452) or (1579__SBML_DOTUSBML_DOT__peg_._1211 or 1579__SBML_DOTUSBML_DOT__peg_._1454) or (1579__SBML_DOTUSBML_DOT__peg_._1210 or 1579__SBML_DOTUSBML_DOT__peg_._1451) or (1579__SBML_DOTUSBML_DOT__peg_._1214 or 1579__SBML_DOTUSBML_DOT__peg_._1215 or 1579__SBML_DOTUSBML_DOT__peg_._1357 or 1579__SBML_DOTUSBML_DOT__peg_._1411 or 1579__SBML_DOTUSBML_DOT__peg_._1412 or 1579__SBML_DOTUSBML_DOT__peg_._1455 or 1579__SBML_DOTUSBML_DOT__peg_._1456 or 1579__SBML_DOTUSBML_DOT__peg_._2010 or 1579__SBML_DOTUSBML_DOT__peg_._2013 or 1579__SBML_DOTUSBML_DOT__peg_._444 or 1579__SBML_DOTUSBML_DOT__peg_._945).
- H2O [cytosol] + ATP [cytosol] + fe3 [extracellular] => ADP [cytosol] + Phosphate [cytosol] + H+ [cytosol] + fe3 [cytosol]. ATP phosphohydrolase (ferric-ion-transporting) (EC 3.6.3.30, 7.2.2.e), no gene assigned.
- H+ [cytosol] + Na+ [extracellular] <=> H+ [extracellular] + Na+ [cytosol]. Proton sodium antiport, encoded by 1579__SBML_DOTUSBML_DOT__peg_._546 or 1579__SBML_DOTUSBML_DOT__peg_._546.
- Co2+ [cytosol] <=> Co2+ [extracellular]. cobalt transport in/out via permease (no H+), encoded by 1579__SBML_DOTUSBML_DOT__peg_._970.
- H2O [cytosol] + ATP [cytosol] + L-Methionine S-oxide [extracellular] => ADP [cytosol] + Phosphate [cytosol] + H+ [cytosol] + L-Methionine S-oxide [cytosol]. L-methionine S-oxide transport via ABC system, encoded by (1579__SBML_DOTUSBML_DOT__peg_._1363 or 1579__SBML_DOTUSBML_DOT__peg_._138) and 1579__SBML_DOTUSBML_DOT__peg_._140.
- 2-Oxoglutarate [extracellular] + H+ [extracellular] <=> 2-Oxoglutarate [cytosol] + H+ [cytosol]. Transport of a-ketoglutarate, extracellular (EC 2.A.1.6.-), encoded by 1579__SBML_DOTUSBML_DOT__peg_._1781.
- H2O [cytosol] + ATP [cytosol] + Hg2+ [cytosol] => ADP [cytosol] + Phosphate [cytosol] + H+ [cytosol] + Hg2+ [extracellular]. Mercury (Hg+2) ABC transporter, encoded by 1579__SBML_DOTUSBML_DOT__peg_._1859 or 1579__SBML_DOTUSBML_DOT__peg_._2006.
- H2O [cytosol] + ATP [cytosol] + Ala-Leu [extracellular] => ADP [cytosol] + Phosphate [cytosol] + H+ [cytosol] + Ala-Leu [cytosol]. oligopeptide-transporting ATPase (EC 3.6.3.23, 3.A.1.5.-), encoded by (1579__SBML_DOTUSBML_DOT__peg_._1209 or 1579__SBML_DOTUSBML_DOT__peg_._1452) or (1579__SBML_DOTUSBML_DOT__peg_._1211 or 1579__SBML_DOTUSBML_DOT__peg_._1454) or (1579__SBML_DOTUSBML_DOT__peg_._1210 or 1579__SBML_DOTUSBML_DOT__peg_._1451) or (1579__SBML_DOTUSBML_DOT__peg_._1214 or 1579__SBML_DOTUSBML_DOT__peg_._1215 or 1579__SBML_DOTUSBML_DOT__peg_._1357 or 1579__SBML_DOTUSBML_DOT__peg_._1411 or 1579__SBML_DOTUSBML_DOT__peg_._1412 or 1579__SBML_DOTUSBML_DOT__peg_._1455 or 1579__SBML_DOTUSBML_DOT__peg_._1456 or 1579__SBML_DOTUSBML_DOT__peg_._2010 or 1579__SBML_DOTUSBML_DOT__peg_._2013 or 1579__SBML_DOTUSBML_DOT__peg_._444 or 1579__SBML_DOTUSBML_DOT__peg_._945).
- H2O [cytosol] + ATP [cytosol] + gly-asp-L [extracellular] => ADP [cytosol] + Phosphate [cytosol] + H+ [cytosol] + gly-asp-L [cytosol]. oligopeptide-transporting ATPase (EC 3.6.3.23), encoded by (1579__SBML_DOTUSBML_DOT__peg_._1209 or 1579__SBML_DOTUSBML_DOT__peg_._1452) or (1579__SBML_DOTUSBML_DOT__peg_._1211 or 1579__SBML_DOTUSBML_DOT__peg_._1454) or (1579__SBML_DOTUSBML_DOT__peg_._1210 or 1579__SBML_DOTUSBML_DOT__peg_._1451) or (1579__SBML_DOTUSBML_DOT__peg_._1214 or 1579__SBML_DOTUSBML_DOT__peg_._1215 or 1579__SBML_DOTUSBML_DOT__peg_._1357 or 1579__SBML_DOTUSBML_DOT__peg_._1411 or 1579__SBML_DOTUSBML_DOT__peg_._1412 or 1579__SBML_DOTUSBML_DOT__peg_._1455 or 1579__SBML_DOTUSBML_DOT__peg_._1456 or 1579__SBML_DOTUSBML_DOT__peg_._2010 or 1579__SBML_DOTUSBML_DOT__peg_._2013 or 1579__SBML_DOTUSBML_DOT__peg_._444 or 1579__SBML_DOTUSBML_DOT__peg_._945).
- 0.5 O2 [cytosol] + 2 H+ [cytosol] + Menaquinol 8 [cytosol] => H2O [cytosol] + 2 H+ [extracellular] + Menaquinone 8 [cytosol]. cytochrome oxidase bd (menaquinol-8: 2 protons), encoded by 1579__SBML_DOTUSBML_DOT__peg_._1769.
- H+ [extracellular] + HYXN [extracellular] <=> H+ [cytosol] + HYXN [cytosol]. Hypoxanthine ion-coupled transport, encoded by 1579__SBML_DOTUSBML_DOT__peg_._2015 or 1579__SBML_DOTUSBML_DOT__peg_._526.
- H2O [cytosol] + ATP [cytosol] + gly-pro-L [extracellular] => ADP [cytosol] + Phosphate [cytosol] + H+ [cytosol] + gly-pro-L [cytosol]. Dipeptide transport via ABC system (gly-pro-L) (EC 3.A.1.5.-), encoded by (1579__SBML_DOTUSBML_DOT__peg_._1209 or 1579__SBML_DOTUSBML_DOT__peg_._1452) or (1579__SBML_DOTUSBML_DOT__peg_._1211 or 1579__SBML_DOTUSBML_DOT__peg_._1454) or (1579__SBML_DOTUSBML_DOT__peg_._1210 or 1579__SBML_DOTUSBML_DOT__peg_._1451) or (1579__SBML_DOTUSBML_DOT__peg_._1214 or 1579__SBML_DOTUSBML_DOT__peg_._1215 or 1579__SBML_DOTUSBML_DOT__peg_._1357 or 1579__SBML_DOTUSBML_DOT__peg_._1411 or 1579__SBML_DOTUSBML_DOT__peg_._1412 or 1579__SBML_DOTUSBML_DOT__peg_._1455 or 1579__SBML_DOTUSBML_DOT__peg_._1456 or 1579__SBML_DOTUSBML_DOT__peg_._2010 or 1579__SBML_DOTUSBML_DOT__peg_._2013 or 1579__SBML_DOTUSBML_DOT__peg_._444 or 1579__SBML_DOTUSBML_DOT__peg_._945).
- H2O [cytosol] + ATP [cytosol] + Maltohexaose [extracellular] => ADP [cytosol] + Phosphate [cytosol] + H+ [cytosol] + Maltohexaose [cytosol]. maltohexaose transport via ABC system, encoded by 1579__SBML_DOTUSBML_DOT__peg_._745.
- H2O [cytosol] + ATP [cytosol] + Gly-Leu [extracellular] => ADP [cytosol] + Phosphate [cytosol] + H+ [cytosol] + Gly-Leu [cytosol]. Gly-Leu ABC transporters (EC 3.A.1.5.-), encoded by (1579__SBML_DOTUSBML_DOT__peg_._1209 or 1579__SBML_DOTUSBML_DOT__peg_._1452) or (1579__SBML_DOTUSBML_DOT__peg_._1211 or 1579__SBML_DOTUSBML_DOT__peg_._1454) or (1579__SBML_DOTUSBML_DOT__peg_._1210 or 1579__SBML_DOTUSBML_DOT__peg_._1451) or (1579__SBML_DOTUSBML_DOT__peg_._1214 or 1579__SBML_DOTUSBML_DOT__peg_._1215 or 1579__SBML_DOTUSBML_DOT__peg_._1357 or 1579__SBML_DOTUSBML_DOT__peg_._1411 or 1579__SBML_DOTUSBML_DOT__peg_._1412 or 1579__SBML_DOTUSBML_DOT__peg_._1455 or 1579__SBML_DOTUSBML_DOT__peg_._1456 or 1579__SBML_DOTUSBML_DOT__peg_._2010 or 1579__SBML_DOTUSBML_DOT__peg_._2013 or 1579__SBML_DOTUSBML_DOT__peg_._444 or 1579__SBML_DOTUSBML_DOT__peg_._945).
- O2 [extracellular] <=> O2 [cytosol]. O2 transport via diffusion, no gene assigned.
- H2O [cytosol] + ATP [cytosol] + gly-glu-L [extracellular] => ADP [cytosol] + Phosphate [cytosol] + H+ [cytosol] + gly-glu-L [cytosol]. Dipeptide transport via ABC system (gly-glu), encoded by (1579__SBML_DOTUSBML_DOT__peg_._1209 or 1579__SBML_DOTUSBML_DOT__peg_._1452) or (1579__SBML_DOTUSBML_DOT__peg_._1211 or 1579__SBML_DOTUSBML_DOT__peg_._1454) or (1579__SBML_DOTUSBML_DOT__peg_._1210 or 1579__SBML_DOTUSBML_DOT__peg_._1451) or (1579__SBML_DOTUSBML_DOT__peg_._1214 or 1579__SBML_DOTUSBML_DOT__peg_._1215 or 1579__SBML_DOTUSBML_DOT__peg_._1357 or 1579__SBML_DOTUSBML_DOT__peg_._1411 or 1579__SBML_DOTUSBML_DOT__peg_._1412 or 1579__SBML_DOTUSBML_DOT__peg_._1455 or 1579__SBML_DOTUSBML_DOT__peg_._1456 or 1579__SBML_DOTUSBML_DOT__peg_._2010 or 1579__SBML_DOTUSBML_DOT__peg_._2013 or 1579__SBML_DOTUSBML_DOT__peg_._444 or 1579__SBML_DOTUSBML_DOT__peg_._945).
- H2O [cytosol] + ATP [cytosol] + Ala-Gln [extracellular] => ADP [cytosol] + Phosphate [cytosol] + H+ [cytosol] + Ala-Gln [cytosol]. oligopeptide-transporting ATPase (EC 3.6.3.23, 3.A.1.5.-), encoded by (1579__SBML_DOTUSBML_DOT__peg_._1209 or 1579__SBML_DOTUSBML_DOT__peg_._1452) or (1579__SBML_DOTUSBML_DOT__peg_._1211 or 1579__SBML_DOTUSBML_DOT__peg_._1454) or (1579__SBML_DOTUSBML_DOT__peg_._1210 or 1579__SBML_DOTUSBML_DOT__peg_._1451) or (1579__SBML_DOTUSBML_DOT__peg_._1214 or 1579__SBML_DOTUSBML_DOT__peg_._1215 or 1579__SBML_DOTUSBML_DOT__peg_._1357 or 1579__SBML_DOTUSBML_DOT__peg_._1411 or 1579__SBML_DOTUSBML_DOT__peg_._1412 or 1579__SBML_DOTUSBML_DOT__peg_._1455 or 1579__SBML_DOTUSBML_DOT__peg_._1456 or 1579__SBML_DOTUSBML_DOT__peg_._2010 or 1579__SBML_DOTUSBML_DOT__peg_._2013 or 1579__SBML_DOTUSBML_DOT__peg_._444 or 1579__SBML_DOTUSBML_DOT__peg_._945).
- H+ [extracellular] + Uracil [extracellular] <=> H+ [cytosol] + Uracil [cytosol]. Uracil permease (EC 2.A.40.-.-), encoded by 1579__SBML_DOTUSBML_DOT__peg_._1880.
- H2O [cytosol] + ATP [cytosol] + L-Glutamine [extracellular] => ADP [cytosol] + Phosphate [cytosol] + L-Glutamine [cytosol] + H+ [cytosol]. ATP phosphohydrolase (polar-amino-acid-importing) (EC 3.6.3.21, 7.4.2.1), encoded by 1579__SBML_DOTUSBML_DOT__peg_._1896.
- H2O [cytosol] + ATP [cytosol] + met-L-ala-L [extracellular] => ADP [cytosol] + Phosphate [cytosol] + H+ [cytosol] + met-L-ala-L [cytosol]. Dipeptide transport via ABC system (met-ala) (EC 3.A.1.5.-), encoded by (1579__SBML_DOTUSBML_DOT__peg_._1209 or 1579__SBML_DOTUSBML_DOT__peg_._1452) or (1579__SBML_DOTUSBML_DOT__peg_._1211 or 1579__SBML_DOTUSBML_DOT__peg_._1454) or (1579__SBML_DOTUSBML_DOT__peg_._1210 or 1579__SBML_DOTUSBML_DOT__peg_._1451) or (1579__SBML_DOTUSBML_DOT__peg_._1214 or 1579__SBML_DOTUSBML_DOT__peg_._1215 or 1579__SBML_DOTUSBML_DOT__peg_._1357 or 1579__SBML_DOTUSBML_DOT__peg_._1411 or 1579__SBML_DOTUSBML_DOT__peg_._1412 or 1579__SBML_DOTUSBML_DOT__peg_._1455 or 1579__SBML_DOTUSBML_DOT__peg_._1456 or 1579__SBML_DOTUSBML_DOT__peg_._2010 or 1579__SBML_DOTUSBML_DOT__peg_._2013 or 1579__SBML_DOTUSBML_DOT__peg_._444 or 1579__SBML_DOTUSBML_DOT__peg_._945).
- H2O [cytosol] + ATP [cytosol] + gly-asn-L [extracellular] => ADP [cytosol] + Phosphate [cytosol] + H+ [cytosol] + gly-asn-L [cytosol]. Dipeptide transport via ABC system (gly-asn) (EC 3.A.1.5.-), encoded by (1579__SBML_DOTUSBML_DOT__peg_._1209 or 1579__SBML_DOTUSBML_DOT__peg_._1452) or (1579__SBML_DOTUSBML_DOT__peg_._1211 or 1579__SBML_DOTUSBML_DOT__peg_._1454) or (1579__SBML_DOTUSBML_DOT__peg_._1210 or 1579__SBML_DOTUSBML_DOT__peg_._1451) or (1579__SBML_DOTUSBML_DOT__peg_._1214 or 1579__SBML_DOTUSBML_DOT__peg_._1215 or 1579__SBML_DOTUSBML_DOT__peg_._1357 or 1579__SBML_DOTUSBML_DOT__peg_._1411 or 1579__SBML_DOTUSBML_DOT__peg_._1412 or 1579__SBML_DOTUSBML_DOT__peg_._1455 or 1579__SBML_DOTUSBML_DOT__peg_._1456 or 1579__SBML_DOTUSBML_DOT__peg_._2010 or 1579__SBML_DOTUSBML_DOT__peg_._2013 or 1579__SBML_DOTUSBML_DOT__peg_._444 or 1579__SBML_DOTUSBML_DOT__peg_._945).
- K+ [extracellular] <=> K+ [cytosol]. Potassium uptake (EC 1.A.1.-.-), encoded by 1579__SBML_DOTUSBML_DOT__peg_._2067.
- H2O [cytosol] + ATP [cytosol] + Ala-His [extracellular] => ADP [cytosol] + Phosphate [cytosol] + H+ [cytosol] + Ala-His [cytosol]. oligopeptide-transporting ATPase (EC 3.6.3.23, 3.A.1.5.-), encoded by (1579__SBML_DOTUSBML_DOT__peg_._1209 or 1579__SBML_DOTUSBML_DOT__peg_._1452) or (1579__SBML_DOTUSBML_DOT__peg_._1211 or 1579__SBML_DOTUSBML_DOT__peg_._1454) or (1579__SBML_DOTUSBML_DOT__peg_._1210 or 1579__SBML_DOTUSBML_DOT__peg_._1451) or (1579__SBML_DOTUSBML_DOT__peg_._1214 or 1579__SBML_DOTUSBML_DOT__peg_._1215 or 1579__SBML_DOTUSBML_DOT__peg_._1357 or 1579__SBML_DOTUSBML_DOT__peg_._1411 or 1579__SBML_DOTUSBML_DOT__peg_._1412 or 1579__SBML_DOTUSBML_DOT__peg_._1455 or 1579__SBML_DOTUSBML_DOT__peg_._1456 or 1579__SBML_DOTUSBML_DOT__peg_._2010 or 1579__SBML_DOTUSBML_DOT__peg_._2013 or 1579__SBML_DOTUSBML_DOT__peg_._444 or 1579__SBML_DOTUSBML_DOT__peg_._945).
- H2O [cytosol] + ATP [cytosol] + Thiamin [extracellular] => ADP [cytosol] + Phosphate [cytosol] + H+ [cytosol] + Thiamin [cytosol]. thiamine transport via ABC system (EC 7.6.2.p), encoded by 1579__SBML_DOTUSBML_DOT__peg_._602 and 1579__SBML_DOTUSBML_DOT__peg_._603.
- CO2 [extracellular] <=> CO2 [cytosol]. CO2 transporter via diffusion, no gene assigned.
- Sulfate [extracellular] + H+ [extracellular] => Sulfate [cytosol] + H+ [cytosol]. sulfate transport in via proton symport (EC 2.A.53.-.-), no gene assigned.
- H2O [cytosol] + ATP [cytosol] + meso-2,6-Diaminopimelate [extracellular] => ADP [cytosol] + Phosphate [cytosol] + H+ [cytosol] + meso-2,6-Diaminopimelate [cytosol]. M-diaminopimelic acid ABC transport (EC 7.4.2.-), no gene assigned.
- H+ [extracellular] + ocdca [extracellular] => H+ [cytosol] + ocdca [cytosol]. Octadecanoate transport via proton symport, no gene assigned.
- H+ [extracellular] + L-Valine [extracellular] => H+ [cytosol] + L-Valine [cytosol]. L-valine transport in via proton symport, no gene assigned.
- L-Arginine [extracellular] + H+ [extracellular] => L-Arginine [cytosol] + H+ [cytosol]. ARGt2, no gene assigned.
- H2O [cytosol] + ATP [cytosol] + Heme [extracellular] => ADP [cytosol] + Phosphate [cytosol] + Heme [cytosol] + H+ [cytosol]. Heme transport via ABC system, no gene assigned.
- Ca2+ [extracellular] + H+ [cytosol] => Ca2+ [cytosol] + H+ [extracellular]. calcium transport in/out via proton antiporter (EC 2.A.19.-.-), no gene assigned.
- Nicotinamide ribonucleotide [extracellular] => Nicotinamide ribonucleotide [cytosol]. NMN permease, no gene assigned.
- H+ [extracellular] + Folate [extracellular] => H+ [cytosol] + Folate [cytosol]. folate transport via proton simport, no gene assigned.
- Menaquinone 7 [extracellular] => Menaquinone 7 [cytosol]. Menaquinone transport, no gene assigned.
- Cl- [extracellular] => Cl- [cytosol]. chlorideion transport out via diffusion, no gene assigned.
- S-Ribosylhomocysteine [cytosol] => S-Ribosylhomocysteine [extracellular]. S-Adenosyl-L-homocysteine transporter, no gene assigned.
- H+ [extracellular] + Putrescine [extracellular] => H+ [cytosol] + Putrescine [cytosol]. Transport of putrescine, extracellular, no gene assigned.
- H+ [extracellular] + L-Isoleucine [extracellular] => H+ [cytosol] + L-Isoleucine [cytosol]. Branched chain amino acid:H+ symporter (Isoleucine), no gene assigned.
- L-Lysine [extracellular] + H+ [extracellular] => L-Lysine [cytosol] + H+ [cytosol]. L-lysine reversible transport via proton symport, no gene assigned.
- H2O [cytosol] + ATP [cytosol] + Spermidine [extracellular] => ADP [cytosol] + Phosphate [cytosol] + H+ [cytosol] + Spermidine [cytosol]. spermidine transport via ABC system (EC 3.6.3.31), no gene assigned.
- Mn2+ [extracellular] + H+ [extracellular] => Mn2+ [cytosol] + H+ [cytosol]. manganese transport in via proton symport (EC 2.A.55.-.-), no gene assigned.
- L-Tryptophan [extracellular] + H+ [extracellular] => L-Tryptophan [cytosol] + H+ [cytosol]. L-tryptophan transport in via proton symport (EC 2.A.3.1.-), no gene assigned.
- H2O [cytosol] + ATP [cytosol] + Cu2+ [extracellular] => ADP [cytosol] + Phosphate [cytosol] + Cu2+ [cytosol] + H+ [cytosol]. Copper transport via ABC system, encoded by 1579__SBML_DOTUSBML_DOT__peg_._1859 or 1579__SBML_DOTUSBML_DOT__peg_._2006.
- H2O [cytosol] + ATP [cytosol] + Cu2+ [cytosol] => ADP [cytosol] + Phosphate [cytosol] + Cu2+ [extracellular] + H+ [cytosol]. Copper-transporting ATPase (EC 3.6.3.-, 3.6.3.4, 3.A.3.-.-), encoded by 1579__SBML_DOTUSBML_DOT__peg_._1859 or 1579__SBML_DOTUSBML_DOT__peg_._2006.
- H2O [cytosol] + ATP [cytosol] + Mg [extracellular] => ADP [cytosol] + Phosphate [cytosol] + H+ [cytosol] + Mg [cytosol]. Mg2+-importing ATPase (EC 3.6.3.2, 7.2.2.m), no gene assigned.
- Mg [cytosol] <=> Mg [extracellular]. magnesium transport in/out via permease (no H+) (EC 1.A.35.-.-), encoded by 1579__SBML_DOTUSBML_DOT__peg_._970.
- H2O [cytosol] + ATP [cytosol] + D-Ribose [extracellular] => ADP [cytosol] + Phosphate [cytosol] + H+ [cytosol] + D-Ribose [cytosol]. monosaccharide-transporting ATPase (EC 3.6.3.17), encoded by 1579__SBML_DOTUSBML_DOT__peg_._702 and 1579__SBML_DOTUSBML_DOT__peg_._703 and 1579__SBML_DOTUSBML_DOT__peg_._705.
- H2O [cytosol] + ATP [cytosol] + D-Ribose [cytosol] => ADP [cytosol] + Phosphate [cytosol] + H+ [cytosol] + D-Ribose [extracellular]. D-ribose transport out via ABC system (EC 3.A.1.2.-), encoded by 1579__SBML_DOTUSBML_DOT__peg_._702 and 1579__SBML_DOTUSBML_DOT__peg_._703 and 1579__SBML_DOTUSBML_DOT__peg_._705.

Genes: 1579__SBML_DOTUSBML_DOT__peg_._1769, 1579__SBML_DOTUSBML_DOT__peg_._1363, 1579__SBML_DOTUSBML_DOT__peg_._138, 1579__SBML_DOTUSBML_DOT__peg_._140, 1579__SBML_DOTUSBML_DOT__peg_._1859, 1579__SBML_DOTUSBML_DOT__peg_._2006, 1579__SBML_DOTUSBML_DOT__peg_._1794, 1579__SBML_DOTUSBML_DOT__peg_._621, 1579__SBML_DOTUSBML_DOT__peg_._1209, 1579__SBML_DOTUSBML_DOT__peg_._1452, 1579__SBML_DOTUSBML_DOT__peg_._1211, 1579__SBML_DOTUSBML_DOT__peg_._1454, 1579__SBML_DOTUSBML_DOT__peg_._1210, 1579__SBML_DOTUSBML_DOT__peg_._1451, 1579__SBML_DOTUSBML_DOT__peg_._1214, 1579__SBML_DOTUSBML_DOT__peg_._1215, 1579__SBML_DOTUSBML_DOT__peg_._1357, 1579__SBML_DOTUSBML_DOT__peg_._1411, 1579__SBML_DOTUSBML_DOT__peg_._1412, 1579__SBML_DOTUSBML_DOT__peg_._1455, 1579__SBML_DOTUSBML_DOT__peg_._1456, 1579__SBML_DOTUSBML_DOT__peg_._2010, 1579__SBML_DOTUSBML_DOT__peg_._2013, 1579__SBML_DOTUSBML_DOT__peg_._444, 1579__SBML_DOTUSBML_DOT__peg_._945, 1579__SBML_DOTUSBML_DOT__peg_._1520, 1579__SBML_DOTUSBML_DOT__peg_._1726, 1579__SBML_DOTUSBML_DOT__peg_._699, 1579__SBML_DOTUSBML_DOT__peg_._900, 1579__SBML_DOTUSBML_DOT__peg_._1597, 1579__SBML_DOTUSBML_DOT__peg_._832, 1579__SBML_DOTUSBML_DOT__peg_._965, 1579__SBML_DOTUSBML_DOT__peg_._967, 1579__SBML_DOTUSBML_DOT__peg_._1805, 1579__SBML_DOTUSBML_DOT__peg_._1043, 1579__SBML_DOTUSBML_DOT__peg_._1044, 1579__SBML_DOTUSBML_DOT__peg_._1045, 1579__SBML_DOTUSBML_DOT__peg_._1046, 1579__SBML_DOTUSBML_DOT__peg_._1047, 1579__SBML_DOTUSBML_DOT__peg_._837, 1579__SBML_DOTUSBML_DOT__peg_._2042, 1579__SBML_DOTUSBML_DOT__peg_._1936, 1579__SBML_DOTUSBML_DOT__peg_._1633, 1579__SBML_DOTUSBML_DOT__peg_._1787, 1579__SBML_DOTUSBML_DOT__peg_._1173, 1579__SBML_DOTUSBML_DOT__peg_._195, 1579__SBML_DOTUSBML_DOT__peg_._745, 1579__SBML_DOTUSBML_DOT__peg_._1781, 1579__SBML_DOTUSBML_DOT__peg_._1790, 1579__SBML_DOTUSBML_DOT__peg_._1788, 1579__SBML_DOTUSBML_DOT__peg_._1789, 1579__SBML_DOTUSBML_DOT__peg_._702, 1579__SBML_DOTUSBML_DOT__peg_._703, 1579__SBML_DOTUSBML_DOT__peg_._705, 1579__SBML_DOTUSBML_DOT__peg_._546, 1579__SBML_DOTUSBML_DOT__peg_._970, 1579__SBML_DOTUSBML_DOT__peg_._240, 1579__SBML_DOTUSBML_DOT__peg_._2015, 1579__SBML_DOTUSBML_DOT__peg_._526, 1579__SBML_DOTUSBML_DOT__peg_._1880, 1579__SBML_DOTUSBML_DOT__peg_._1896, 1579__SBML_DOTUSBML_DOT__peg_._2067, 1579__SBML_DOTUSBML_DOT__peg_._602, 1579__SBML_DOTUSBML_DOT__peg_._603, 1579__SBML_DOTUSBML_DOT__peg_._113, 1579__SBML_DOTUSBML_DOT__peg_._118, 1579__SBML_DOTUSBML_DOT__peg_._1185, 1579__SBML_DOTUSBML_DOT__peg_._1391, 1579__SBML_DOTUSBML_DOT__peg_._1622, 1579__SBML_DOTUSBML_DOT__peg_._1812, 1579__SBML_DOTUSBML_DOT__peg_._218, 1579__SBML_DOTUSBML_DOT__peg_._110

Subsystem: Transport